AGORA2 Bacillus atrophaeus BACI051 E: Ascorbate and aldarate metabolism
Organism: Bacillus atrophaeus BACI051 E
5 reactions and 10 genes.

- D-Galactarate -> 5-Dehydro-4-deoxy-D-glucarate + Water in the cytosol. galactarate dehydratase (EC 4.2.1.42), encoded by BAC51E_RS13825 or (WP_003326452.1 or BAC51E_RS01750 or BAC51E_RS15020).
- 5-Dehydro-4-deoxy-D-glucarate + proton -> 2,5-Dioxopentanoate + Carbon dioxide + Water in the cytosol. 5-Dehydro-4-deoxy-D-glucarate hydro-lyase (decarboxylating), irreversible, encoded by BAC51E_RS13850 or WP_003327960.1.
- D-glucarate(2-) -> 5-Dehydro-4-deoxy-D-glucarate + Water in the cytosol. glucarate dehydratase (EC 4.2.1.40), encoded by (BAC51E_RS13835 or WP_003327964.1) or WP_003326210.1.
- D-glucarate(2-) -> 2-Dehydro-3-deoxy-D-glucarate + Water in the cytosol. D-glucarate hydro-lyase (EC 4.2.1.40), encoded by (WP_003327964.1 or BAC51E_RS13835) or WP_003326210.1.
- L-gulono-1,4-lactone + Water <-> L-gulonate + proton in the cytosol. L-Gulono-1,4-lactone lactonohydrolase, encoded by pth [WP_003328579.1].

Genes: BAC51E_RS13850, WP_003327960.1, BAC51E_RS13825, WP_003326452.1, BAC51E_RS01750, BAC51E_RS15020, BAC51E_RS13835, WP_003327964.1, WP_003326210.1, pth